One subsystem of SRR9220556.asm1 (Gibbons-Lab/2021_microbiome_course_data), a genome-scale metabolic model of an organism or community that the file does not name: 4 reactions and 13 genes.
The model file names no subsystems; reactions are grouped by the subsystem or pathway that their identifiers have in BiGG, VMH, KEGG or MetaCyc, so a group may be only a fragment of its pathway.

1. Alcohol dehydrogenase  glycerol  NADP, EC 1.1.1.2, 1.1.1.21, 1.1.1.372, 1.1.1.72
   D-Glyceraldehyde + H+ + NADPH ⇌ Glycerol + NADP+  (cytosol)
   Genes: k141_106_44 or k141_146_80 or k141_159_35 or k141_178_129 or k141_5_42 or k141_77_4

2. Glycerol dehydratase, EC 4.2.1.30
   Glycerol → 3-Hydroxypropanal + H2O  (cytosol)
   Genes: k141_29_90 and k141_29_91 and k141_29_92

3. Dihydroxyacetone kinase, EC 2.7.1.29
   ATP + Dihydroxyacetone → ADP + Dihydroxyacetone phosphate + H+  (cytosol)
   Genes: k141_135_118 or k141_159_73

4. D-Glyceraldehyde dehydrogenase, EC 1.2.1.3
   D-Glyceraldehyde + H2O + NAD+ → (R)-Glycerate + 2 H+ + NADH  (cytosol)
   Genes: k141_54_18 or k141_77_5

Genes: k141_106_44, k141_146_80, k141_159_35, k141_178_129, k141_5_42, k141_77_4, k141_135_118, k141_159_73, k141_54_18, k141_77_5, k141_29_90, k141_29_91, k141_29_92

Subsystem: Glycerolipid metabolism